AGORA2 Bacillus cereus BAG3X2 2: Propanoate metabolism
Organism: Bacillus cereus BAG3X2 2
16 reactions and 46 genes.

1. 2-Hydroxybutyrate:NAD+ Oxidoreductase (2HBO), EC 1.1.1.27
   2-Hydroxybutyrate + NAD+ ⇌ 2-Oxobutanoate + H+ + NADH  (cytosol)
   Genes: IE5_RS08965 or IE5_RS24595 or WP_000715340.1 or IE5_RS24035 or WP_000715321.1 or WP_000820650.1

2. 2-Oxobutanoate formate lyase (OBTFL), EC 2.3.1.54
   2-Oxobutanoate + CoA → Formate + Propanoyl-CoA  (cytosol)
   Genes: IE5_RS02045

3. 2-Methylcitrate Synthase (MCITS), EC 2.3.3.5
   H2O + Oxaloacetate + Propanoyl-CoA → 2-methylcitrate(3-) + CoA + H+  (cytosol)
   Genes: IE5_RS10835 or IE5_RS05380

4. 2-methylcitrate dehydratase (MCITD), EC 4.2.1.79
   2-methylcitrate(3-) → (Z)-but-2-ene-1,2,3-tricarboxylate + H2O  (cytosol)
   Genes: IE5_RS10840 or WP_000598123.1

5. 2-Methylisocitrate Dehydratase (MICITDr), EC 4.2.1.99
   (Z)-but-2-ene-1,2,3-tricarboxylate + H2O ⇌ (2S,3R)-3-hydroxybutane-1,2,3-tricarboxylate  (cytosol)
   Genes: IE5_RS17305

6. methylisocitrate lyase (MCITL2), EC 4.1.3.30
   (2S,3R)-3-hydroxybutane-1,2,3-tricarboxylate ⇌ Pyruvate + Succinate  (cytosol)
   Genes: WP_000312640.1 or IE5_RS10845

7. Malonyl CoA pyruvate carboxytransferase (MALCOAPYRCT)
   Malonyl-CoA + Pyruvate ⇌ Acetyl-CoA + Oxaloacetate  (cytosol)
   Genes: WP_000018849.1 or IE5_RS19020

8. S 2 Methyl 3 oxopropanoyl CoA pyruvate carboxyltransferase (PYRCT)
   (S)-methylmalonyl-CoA(5-) + Pyruvate ⇌ Oxaloacetate + Propanoyl-CoA  (cytosol)
   Genes: IE5_RS19020 or WP_000018849.1

9. Propanoyl-CoA:acetyl-CoA C-acyltransferase (PPCOACAT)
   choloyl-CoA(4-) + Propanoyl-CoA ⇌ 3alpha,7alpha,12alpha-trihydroxy-24-oxo-5beta-cholestan-26-oyl-CoA(4-) + CoA  (cytosol)
   Genes: WP_001084205.1 or WP_001084184.1

10. Phosphate acetyltransferase (PTA2), EC 2.3.1.8
   phosphate + Propanoyl-CoA → CoA + Propanoyl phosphate  (cytosol)
   Genes: WP_000067225.1 or IE5_RS26395

11. Propionate kinase (PPAKr), EC 2.7.2.1
   ADP + Propanoyl phosphate ⇌ ATP + Propionate  (cytosol)
   Genes: IE5_RS22790 or WP_000034575.1

12. Acetate Coenzyme A Ligase (ADP-Forming) (ACCOAL), EC 6.2.1.13
   ATP + CoA + Propionate → ADP + phosphate + Propanoyl-CoA  (cytosol)
   Genes: unknown gene and IE5_RS22930

13. Acetoacetyl Coenzyme A:Acetate Coa-Transferase (AACOAT), EC 6.2.1.16
   Acetoacetate + ATP + CoA → Acetoacetyl-CoA + AMP + Diphosphate  (cytosol)
   Genes: IE5_RS12285 and (IE5_RS16250 or IE5_RS28015 or WP_000281980.1 or IE5_RS27915 or IE5_RS05190 or IE5_RS28005 or WP_000980175.1 or WP_000414742.1 or IE5_RS27980 or IE5_RS27935 or IE5_RS17365 or IE5_RS04030 or WP_001055200.1 or IE5_RS13150 or IE5_RS22215)

14. ATP:branched-chain-fatty-acid 1-phosphotransferase (BFAPT)
   ATP + H+ + Isobutyrate, 2-Methylpropanoate ⇌ 2-Methylpropanoyl phosphate + ADP  (cytosol)
   Genes: WP_000448032.1 or WP_000692453.1

15. 2-Hydroxybutane-1,2,4-tricarboxylate hydro-lyase (MCITD2)
   Homocitrate ⇌ H2O + cis-Homoaconitate (iAF692)  (cytosol)
   Genes: WP_000877670.1

16. 3-Oxopropanoate:NADP+ oxidoreductase (decarboxylating, CoA-acetylating) (MMSAD5)
   CoA + 3-oxopropanoate + NADP+ ⇌ H+ + Malonyl-CoA + NADPH  (cytosol)
   Genes: WP_000726549.1 or IE5_RS11195 or WP_000414846.1 or IE5_RS18580

Genes: IE5_RS08965, IE5_RS24595, WP_000715340.1, IE5_RS24035, WP_000715321.1, WP_000820650.1, IE5_RS12285, IE5_RS16250, IE5_RS28015, WP_000281980.1, IE5_RS27915, IE5_RS05190, IE5_RS28005, WP_000980175.1, WP_000414742.1, IE5_RS27980, IE5_RS27935, IE5_RS17365, IE5_RS04030, WP_001055200.1, IE5_RS13150, IE5_RS22215, IE5_RS22930, WP_000448032.1, WP_000692453.1, WP_000018849.1, IE5_RS19020, IE5_RS10840, WP_000598123.1, WP_000877670.1, WP_000312640.1, IE5_RS10845, IE5_RS10835, IE5_RS05380, IE5_RS17305, WP_000726549.1, IE5_RS11195, WP_000414846.1, IE5_RS18580, IE5_RS02045, IE5_RS22790, WP_000034575.1, WP_001084205.1, WP_001084184.1, WP_000067225.1, IE5_RS26395